Path2Models BMID000000140953: Riboflavin metabolism
Organism: Ralstonia solanacearum CFBP2957
10 reactions and 6 genes.
The model assigns no subsystems; reactions are grouped by the KEGG pathway of their KEGG reaction, so a group may be only a fragment of its pathway. Arrows are two-way because the pipeline did not curate directions.

- 2 H2O + 2 1,4-benzoquinone ⇌ 2 hydroquinone + dioxygen in the intracellular. Hydroquinone:oxygen oxidoreductase (EC 1.14.18.1), encoded by RCFBP_11480.
- H(+) + ATP + flavin mononucleotide ⇌ diphosphate(3-) + FAD in the intracellular. ATP:FMN adenylyltransferase (EC 2.7.7.2), encoded by RCFBP_10968.
- 3 H2O + GTP ⇌ 2 H(+) + diphosphate(3-) + formate + 2,5-diamino-4-hydroxy-6-(5-phosphonatoribosylamino)pyrimidine(3-) in the intracellular. GTP 7,8-8,9-dihydrolase (diphosphate-forming) (EC 3.5.4.25), encoded by RCFBP_20700.
- H(+) + H2O + 2,5-diamino-4-hydroxy-6-(5-phosphonatoribosylamino)pyrimidine(3-) ⇌ NH4(+) + 5-amino-6-(5-phospho-D-ribosylamino)uracil in the intracellular. 2,5-Diamino-6-hydroxy-4-(5-phosphoribosylamino)-pyrimidine 2-aminohydrolase (EC 3.5.4.26), encoded by RCFBP_20698.
- H(+) + 5-amino-6-(5-phospho-D-ribosylamino)uracil + NADPH ⇌ 5-amino-6-(5-phospho-D-ribitylamino)uracil + NADP(+) in the intracellular. 5-amino-6-(5-phosphoribitylamino)uracil:NADP+ 1'-oxidoreductase (EC 1.1.1.193), encoded by RCFBP_20698.
- H(+) + 1-deoxy-L-glycero-tetrulose 4-phosphate + formate ⇌ D-ribulose 5-phosphate(2-) in the intracellular. D-ribulose 5-phosphate formate-lyase (L-3,4-dihydroxybutan-2-one 4-phosphate-forming) (EC 4.1.99.12), encoded by RCFBP_20700.
- H(+) + flavin mononucleotide + ADP ⇌ riboflavin + ATP in the intracellular. ATP:riboflavin 5'-phosphotransferase (EC 2.7.1.26), encoded by RCFBP_10968.
- H(+) + riboflavin + 5-amino-6-(D-ribitylamino)uracil ⇌ H(+) + 2 6,7-dimethyl-8-(1-D-ribityl)lumazine in the intracellular. 6,7-Dimethyl-8-(1-D-ribityl)lumazine:6,7-dimethyl-8-(1-D-ribityl)lumazine 2,3-butanediyltransferase (EC 2.5.1.9), encoded by RCFBP_20699.
- H(+) + 6,7-dimethyl-8-(1-D-ribityl)lumazine + 2 H2O + phosphate ⇌ H(+) + 1-deoxy-L-glycero-tetrulose 4-phosphate + 5-amino-6-(D-ribitylamino)uracil in the intracellular. 5-amino-6-(D-ribitylamino)uracil butanedionetransferase (EC 2.5.1.78, 2.5.1.9), encoded by RCFBP_20701.
- H(+) + CDP + flavin mononucleotide ⇌ riboflavin + CTP(3-) in the intracellular. CTP:riboflavin 5'-phosphotransferase (EC 2.7.1.161), encoded by RCFBP_10968.

Genes: RCFBP_20700, RCFBP_11480, RCFBP_10968, RCFBP_20698, RCFBP_20701, RCFBP_20699